AGORA2 Enterococcus faecium UAA825: Citric acid cycle
Organism: Enterococcus faecium UAA825
7 reactions and 6 genes.

reaction | equation | compartment | EC | gene rule | PMID
MDH: Malate Dehydrogenase | L-malate + NAD+ ⇌ H+ + NADH + Oxaloacetate | cytosol | 1.1.1.299, 1.1.1.37 | 1157464.3.1107_38.peg or 1157464.3.1823_38.peg | -
PPCKr: phosphoenolpyruvate carboxykinase | ATP + Oxaloacetate ⇌ ADP + CO2 + Phosphoenolpyruvate | cytosol | 4.1.1.49 | SKM_RS05560 | -
ME1: malic enzyme (NAD) | L-malate + NAD+ → CO2 + NADH + Pyruvate | cytosol | 1.1.1.38 | SKM_RS15445 | -
FRD2: fumarate reductase | Fumarate + Menaquinol 8 → Menaquinone 8 + Succinate | cytosol | 1.3.99.1 | 1157464.3.665_22.peg | -
SUCD1: succinate dehydrogenase | FAD + Succinate ⇌ FADH2 + Fumarate | cytosol | 1.3.5.2 | SKM_RS06425 | -
FRD3: fumarate reductase | 2-Demethylmenaquinol 8 + Fumarate → 2-Demethylmenaquinone 8 + Succinate | cytosol | 1.3.99.1 | 1157464.3.665_22.peg | -
FRD7: fumarate reductase | Fumarate + Ubiquinol-8 → Ubiquinone-8 + Succinate | cytosol | 1.3.99.1 | - | -